Histidine metabolism in an organism or community that the file does not name
Subsystem of NT5051 (franciscozorrilla/melanie_screen_GEMs), a genome-scale metabolic model of an organism or community that the file does not name. It holds 14 reactions and 13 genes.
The model file names no subsystems; reactions are grouped by the subsystem or pathway that their identifiers have in BiGG, VMH, KEGG or MetaCyc, so a group may be only a fragment of its pathway.

- H2O + N-Formyl-L-glutamate => Formate + L-Glutamate + 2 H+ in the cytosol. N-Formyl-L-glutamate amidohydrolase (EC 3.5.1.68), no gene assigned.
- L-Glutamate + 3-(Imidazol-4-yl)-2-oxopropyl phosphate => 2-Oxoglutarate + L-Histidinol phosphate in the cytosol. Histidinol-phosphate transaminase (EC 2.6.1.9), encoded by NZ_JAHOKL010000004_1_277.
- H2O + L-Histidinol phosphate => L-Histidinol + Phosphate in the cytosol. Histidinol-phosphatase (EC 3.1.3.15), encoded by NZ_JAHOKL010000003_1_124 or NZ_JAHOKL010000004_1_276.
- H2O + L-Histidinol + 2 NAD+ => 3 H+ + L-Histidine + 2 NADH in the cytosol. Histidinol dehydrogenase (EC 1.1.1.23), encoded by NZ_JAHOKL010000004_1_278.
- L-Histidine => Ammonium + Urocanate in the cytosol. Histidase r (EC 4.3.1.3), encoded by NZ_JAHOKL010000003_1_11.
- H2O + Urocanate => 4-Imidazolone-5-propanoate in the cytosol. Urocanase (EC 4.2.1.49), encoded by NZ_JAHOKL010000003_1_15.
- H2O + 4-Imidazolone-5-propanoate => H+ + N-Formimidoyl-L-glutamate in the cytosol. Imidazolonepropionase (EC 3.5.2.7), encoded by NZ_JAHOKL010000003_1_13.
- ATP + Alpha-D-Ribose 5-phosphate <=> AMP + H+ + 5-Phospho-alpha-D-ribose 1-diphosphate in the cytosol. Phosphoribosylpyrophosphate synthetase (EC 2.7.6.1), encoded by NZ_JAHOKL010000010_1_27.
- ATP + 5-Phospho-alpha-D-ribose 1-diphosphate => Diphosphate + 1-(5-Phosphoribosyl)-ATP in the cytosol. ATP phosphoribosyltransferase (EC 2.4.2.17), encoded by NZ_JAHOKL010000004_1_279.
- H2O + 1-(5-Phosphoribosyl)-ATP => H+ + Diphosphate + 1-(5-Phosphoribosyl)-AMP in the cytosol. Phosphoribosyl-ATP pyrophosphatase (EC 3.6.1.31), encoded by NZ_JAHOKL010000001_1_78 or NZ_JAHOKL010000004_1_278.
- H2O + 1-(5-Phosphoribosyl)-AMP => 1-(5-Phosphoribosyl)-5-[(5-phosphoribosylamino)methylideneamino]imidazole-4-carboxamide in the cytosol. Phosphoribosyl-AMP cyclohydrolase (EC 3.5.4.19), encoded by NZ_JAHOKL010000001_1_78 or NZ_JAHOKL010000004_1_278.
- 1-(5-Phosphoribosyl)-5-[(5-phosphoribosylamino)methylideneamino]imidazole-4-carboxamide <=> 5-[(5-phospho-1-deoxyribulos-1-ylamino)methylideneamino]-1-(5-phosphoribosyl)imidazole-4-carboxamide in the cytosol. 1-(5-phosphoribosyl)-5-[(5-phosphoribosylamino)methylideneamino)imidazole-4-carboxamide isomerase (EC 5.3.1.16), encoded by NZ_JAHOKL010000001_1_80.
- L-Glutamine + 5-[(5-phospho-1-deoxyribulos-1-ylamino)methylideneamino]-1-(5-phosphoribosyl)imidazole-4-carboxamide => 5-Amino-1-(5-Phospho-D-ribosyl)imidazole-4-carboxamide + D-erythro-1-(Imidazol-4-yl)glycerol 3-phosphate + L-Glutamate + H+ in the cytosol. Imidazole-glycerol-3-phosphate synthase (EC 4.1.3.-), encoded by NZ_JAHOKL010000001_1_79 or NZ_JAHOKL010000001_1_81.
- D-erythro-1-(Imidazol-4-yl)glycerol 3-phosphate => H2O + 3-(Imidazol-4-yl)-2-oxopropyl phosphate in the cytosol. Imidazoleglycerol-phosphate dehydratase (EC 4.2.1.19), encoded by NZ_JAHOKL010000004_1_276.

Genes: NZ_JAHOKL010000004_1_279, NZ_JAHOKL010000003_1_11, NZ_JAHOKL010000004_1_278, NZ_JAHOKL010000003_1_124, NZ_JAHOKL010000004_1_276, NZ_JAHOKL010000004_1_277, NZ_JAHOKL010000001_1_79, NZ_JAHOKL010000001_1_81, NZ_JAHOKL010000003_1_13, NZ_JAHOKL010000001_1_78, NZ_JAHOKL010000001_1_80, NZ_JAHOKL010000010_1_27, NZ_JAHOKL010000003_1_15